One subsystem of SRR9220552.asm1 (Gibbons-Lab/2021_microbiome_course_data), a genome-scale metabolic model of an organism or community that the file does not name: 6 reactions and 4 genes.
The model file names no subsystems; reactions are grouped by the subsystem or pathway that their identifiers have in BiGG, VMH, KEGG or MetaCyc, so a group may be only a fragment of its pathway.

1. Allantoinase, EC 3.5.2.5
   Allantoin + H2O → Allantoate + H+  (cytosol)
   Genes: k141_33_765

2. Carboxylic acid dissociation
   CO2 + H2O ⇌ Carbonic acid  (cytosol)
   Genes: k141_20_37

3. Nitrite Reductase (Ubiquinole-8, periplasm)
   2 H+ [periplasm] + Nitrite [periplasm] + 3 Ubiquinol-8 [cytosol] → 2 H2O [periplasm] + Ammonium [periplasm] + 3 Ubiquinone-8 [cytosol]

4. Ureidoglycolate hydrolase, EC 3.5.1.116, 3.5.3.19
   H2O + 2 H+ + (-)-Ureidoglycolate → CO2 + Glyoxylate + 2 Ammonium  (cytosol)

5. Glutamate dehydrogenase (NAD), EC 1.4.1.2, 1.4.1.3, 1.4.1.4
   L-Glutamate + H2O + Nicotinamide adenine dinucleotide ⇌ 2-Oxoglutarate + 2 H+ + Nicotinamide adenine dinucleotide - reduced + Ammonia  (cytosol)
   Genes: k141_20_31

6. L-glutamate ferredoxin oxidoreductase, EC 1.4.7.1
   2-Oxoglutarate + 2 Reduced ferredoxin + L-Glutamine + 2 H+ → 2 Oxidized ferredoxin + 2 L-Glutamate  (cytosol)
   Genes: k141_33_753

Genes: k141_33_765, k141_20_31, k141_33_753, k141_20_37

Subsystem: Nitrogen metabolism